Model Exported from COBRA Toolbox (ankueken/concordant_complexes): glutamate degradation
Organism: Arabidopsis thaliana
5 reactions.

reaction | equation | compartment | EC | gene rule | PMID
GluDC_c: Glu decarboxylase | H+, proton + Glutamate => CO2, carbon dioxide + GABA, 4-Aminobutyrate | cytoplasm | 4.1.1.15 | - | -
GABATA1_m: GABA transaminase | Pyruvate + GABA, 4-Aminobutyrate <=> Alanine + Succinate semialdehyde | mitochondrion | 2.6.1.19 | - | -
SCASeADH_m: SCA-SeA dehydrogenase | Nicotinamide adenine dinucleotide + H2O, water + Succinate semialdehyde => 2 H+, proton + Nicotinamide adenine dinucleotide - reduced + Succinate | mitochondrion | 1.2.1.24 | - | -
GluDH2NAD_m: Glu dehydrogenase | Nicotinamide adenine dinucleotide + H2O, water + Glutamate => H+, proton + Nicotinamide adenine dinucleotide - reduced + alpha-Ketoglutarate, 2-Oxoglutarate + Ammonia | mitochondrion | 1.4.1.2 | - | -
GABATA2_m: GABA transaminase | alpha-Ketoglutarate, 2-Oxoglutarate + GABA, 4-Aminobutyrate => Glutamate + Succinate semialdehyde | mitochondrion | 2.6.1.19 | - | -